Pentose and glucuronate interconversions - Peptoniphilus sp. GNH
KEGG pathway amei00040
Organism: Peptoniphilus sp. GNH (Prokaryotes > Bacteria > other Bacillota > Peptoniphilus)
The steps and any description are KEGG's general ones. This genome's genes are matched to them by orthology.
Class: Metabolism > Carbohydrate metabolism

[Reactions]
- D-Altronate => 2-Dehydro-3-deoxy-D-gluconate. D-Altronate <=> 2-Dehydro-3-deoxy-D-gluconate + H2O (R01540, EC 4.2.1.7). Catalysed by altronate dehydratase small subunit: LV469_02720; altronate dehydratase large subunit: LV469_02715.
- 2-Dehydro-3-deoxy-D-xylonate <=> Pyruvate. 2-Dehydro-3-deoxy-D-xylonate <=> Pyruvate + Glycolaldehyde (R01782, EC 4.1.2.28). Catalysed by 2-dehydro-3-deoxy-D-pentonate aldolase: LV469_02710.
- D-Ribulose 5-phosphate <=> D-Xylulose 5-phosphate (R01529, EC 5.1.3.1). Catalysed by ribulose-phosphate 3-epimerase: rpe (LV469_01505).
